Fructose and mannose metabolism in an organism or community that the file does not name
Subsystem of Model Exported from COBRA Toolbox (emilpaulitz/PCM), a genome-scale metabolic model of an organism or community that the file does not name. It holds 13 reactions and 5 genes.

reaction | equation | compartment | EC | gene rule | PMID
R00756_EXP_1: ATP:D-fructose-6-phosphate 1-phosphotransferase | Adenosine 5-triphosphate + H+, proton + D-Fructose 6-phosphate + 0.446606 prot_G00575 -> Adenosine 5-diphosphate + Fructose 1,6-bisphosphate | chloroplast | 2.7.1.11 | ATAre_2_2G22150 | -
R00756_EXP_2: ATP:D-fructose-6-phosphate 1-phosphotransferase | Adenosine 5-triphosphate + H+, proton + D-Fructose 6-phosphate + 0.226449 prot_G01260 -> Adenosine 5-diphosphate + Fructose 1,6-bisphosphate | chloroplast | 2.7.1.11 | ATAre_2_5G59710 | -
R00760: ATP:D-fructose 6-phosphotransferase | Adenosine 5-triphosphate + H+, proton + D-Fructose + 0.00129479 prot_Q9C524 -> Adenosine 5-diphosphate + D-Fructose 6-phosphate | chloroplast | 2.7.1.1, 2.7.1.4 | At1g66430 | -
R00772_REV: D-mannose-6-phosphate aldose-ketose-isomerase (reversible) | D-Fructose 6-phosphate + 0.448082 prot_standard -> 2 H+, proton + D-Mannose 6-phosphate | chloroplast | 5.3.1.8 | - | -
R00772: D-mannose-6-phosphate aldose-ketose-isomerase | 2 H+, proton + D-Mannose 6-phosphate + 0.448082 prot_standard -> D-Fructose 6-phosphate | chloroplast | 5.3.1.8 | - | -
R00883: GDP:D-mannose-1-phosphate guanylyltransferase | H+, proton + D-Mannose 1-phosphate + Guanosine diphosphate + 0.448082 prot_standard -> Orthophosphate + GDP-mannose | chloroplast | 2.7.7.22 | - | -
R00888: GDP-alpha-D-mannose 4,6-hydro-lyase (GDP-4-dehydro-alpha-D-rhamnose-forming); | GDP-mannose + 1.28653 prot_Q9SNY3 -> H2O, water + GDP-4-dehydro-6-deoxy-D-mannose | chloroplast | 4.2.1.47 | At5g66280 | -
R05692: GDP-L-fucose:NADP+ 4-oxidoreductase (3,5-epimerizing) | NADPH + H+, proton + GDP-4-dehydro-6-deoxy-D-mannose + 0.448082 prot_standard -> NADP+ + GDP-L-fucose | chloroplast | 1.1.1.271 | - | -
R00885: GTP:alpha-D-mannose-1-phosphate guanylyltransferase | H+, proton + D-Mannose 1-phosphate + Guanosine triphosphate + 0.448082 prot_standard -> Diphosphate, Pyrophosphate + GDP-mannose | chloroplast | 2.7.7.13 | - | -
R01818: D-mannose 6-phosphate 1,6-phosphomutase | 2 H+, proton + D-Mannose 6-phosphate + 0.448082 prot_standard -> D-Mannose 1-phosphate | chloroplast | 5.4.2.8 | - | -
R01818_REV: D-mannose 6-phosphate 1,6-phosphomutase (reversible) | D-Mannose 1-phosphate + 0.448082 prot_standard -> 2 H+, proton + D-Mannose 6-phosphate | chloroplast | 5.4.2.8 | - | -
R01015: D-glyceraldehyde-3-phosphate aldose-ketose-isomerase | Glyceraldehyde 3-phosphate + 0.00227585 prot_G00458 -> glycerone phosphate | chloroplast | 5.3.1.1 | ATAre_2_2G21030 | -
R01015_REV: D-glyceraldehyde-3-phosphate aldose-ketose-isomerase (reversible) | glycerone phosphate + 0.00710571 prot_G00458 -> Glyceraldehyde 3-phosphate | chloroplast | 5.3.1.1 | ATAre_2_2G21030 | -

Genes: ATAre_2_2G22150, ATAre_2_5G59710, At1g66430, At5g66280, ATAre_2_2G21030